One subsystem of AGORA2 Bacillus cereus IS845 00, a genome-scale metabolic model of Bacillus cereus IS845 00, version 2.01: 6 reactions and 6 genes.

1. UDP-apiose:apigenin 7-O-beta-D-glucoside 2-O-beta-D-apiofuranosyltransferase
   Apigenin 7-O-beta-D-glucoside + UDP-apiose <=> Apigenin 7-O-[beta-D-apiosyl-(1->2)-beta-D-glucoside] + proton + UDP  (cytosol)
   Genes: IGS_RS02445

2. ATP:L-arabinose 1-phosphotransferase
   L-arabinose + ATP <=> ADP + beta-L-Arabinose 1-phosphate  (cytosol)
   Genes: IGS_RS16860 or WP_000416988.1

3. Beta-2-1 fructan degradation, extracellular, EC 3.2.1.65
   2 Water + Kestose (2 fru, 1 glc inulin-type fructo-oligosaccharide) => 2 D-Fructose + D-glucose  (extracellular space)

4. Beta-2-1 fructan degradation, extracellular, EC 3.2.1.65
   4 Water + Kestopentaose (4 fru, 1 glc inulin-type fructo-oligosaccharide) => 4 D-Fructose + D-glucose  (extracellular space)

5. Beta-2-1 fructan degradation, extracellular, EC 3.2.1.65
   3 Water + Kestotetraose (3 fru, 1 glc inulin-type fructo-oligosaccharide) => 3 D-Fructose + D-glucose  (extracellular space)

6. sucrose hydrolyzing enzyme, EC 3.2.1.26
   Water + Sucrose => D-Fructose + D-glucose  (cytosol)
   Genes: IGS_RS00410 or WP_001044744.1 or WP_000415195.1

Genes: IGS_RS02445, IGS_RS16860, WP_000416988.1, IGS_RS00410, WP_001044744.1, WP_000415195.1

Subsystem: Plant polysaccharide degradation